Transport in an organism or community that the file does not name
Subsystem of SRR9274634.asm1 (Gibbons-Lab/2021_microbiome_course_data), a genome-scale metabolic model of an organism or community that the file does not name. It holds 163 reactions and 94 genes.
The model file names no subsystems; reactions are grouped by the subsystem or pathway that their identifiers have in BiGG, VMH, KEGG or MetaCyc, so a group may be only a fragment of its pathway.

reaction | equation | compartment | EC | gene rule | PMID
2PGLYCt6: 2 Phosphoglycolate transport inout via proton symport | 2-Phosphoglycolate [extracellular space] + H+ [extracellular space] ⇌ 2-Phosphoglycolate [cytosol] + H+ [cytosol] | several | - | - | -
3MBAt6: 3 methylbutanoic acid transport H symport | 3 methylbutanoic acid [cytosol] + H+ [cytosol] ⇌ 3 methylbutanoic acid [extracellular space] + H+ [extracellular space] | several | - | - | -
4HPRO_LT_Et: Trans-4-Hydroxy-L-proline transport (transport mechanism unknown - evidence from biolog data) | Trans 4 Hydroxy L proline [extracellular space] ⇌ Trans 4 Hydroxy L proline [cytosol] | several | - | - | -
5DGLCN_Et: 5-Dehydro-D-gluconate transport (transport mechanism unknown - evidence from biolog data) | 5-Dehydro-D-gluconate [extracellular space] ⇌ 5-Dehydro-D-gluconate [cytosol] | several | - | - | -
5MTRt2: 5 Methylthio D ribose transport inout via proton symport | 5-Methylthio-D-ribose [extracellular space] + H+ [extracellular space] → 5-Methylthio-D-ribose [cytosol] + H+ [cytosol] | several | - | - | -
ACAC_Et: Acetoacetate transport (transport mechanism unknown - evidence from biolog data) | Acetoacetate [extracellular space] ⇌ Acetoacetate [cytosol] | several | - | - | -
ALAGLNtr: Dipeptide transport via ABC system ala-gln | Ala-Gln [extracellular space] + ATP [cytosol] + H2O [cytosol] → ADP [cytosol] + Ala-Gln [cytosol] + H+ [cytosol] + Phosphate [cytosol] | several | - | k141_179_57 | -
ALAGLYtr: Dipeptide transport via ABC system ala-gly | L-alanylglycine [extracellular space] + ATP [cytosol] + H2O [cytosol] → ADP [cytosol] + L-alanylglycine [cytosol] + H+ [cytosol] + Phosphate [cytosol] | several | - | k141_179_57 | -
ALAHIStr: Dipeptide transport via ABC system ala-his | Ala-His [extracellular space] + ATP [cytosol] + H2O [cytosol] → ADP [cytosol] + Ala-His [cytosol] + H+ [cytosol] + Phosphate [cytosol] | several | - | k141_179_57 | -
ALALEUt: Dipeptide transport via ABC system ala-leu | Ala-Leu [extracellular space] + ATP [cytosol] + H2O [cytosol] → ADP [cytosol] + Ala-Leu [cytosol] + H+ [cytosol] + Phosphate [cytosol] | several | - | k141_179_57 | -
ALATHRtr: Dipeptide transport via ABC system ala-thr | Ala-L-Thr-L [extracellular space] + ATP [cytosol] + H2O [cytosol] → ADP [cytosol] + Ala-L-Thr-L [cytosol] + H+ [cytosol] + Phosphate [cytosol] | several | - | k141_179_57 | -
ALAabc: L-alanine transport via ABC system | L-Alanine [extracellular space] + ATP [cytosol] + H2O [cytosol] → ADP [cytosol] + L-Alanine [cytosol] + H+ [cytosol] + Phosphate [cytosol] | several | - | k141_26_28 or k141_51_4 or k141_96_6 or k141_96_8 | -
ARBt2r: L-arabinose transport via proton symport | L-Arabinose [extracellular space] + H+ [extracellular space] → L-Arabinose [cytosol] + H+ [cytosol] | several | - | k141_146_29 or k141_72_9 | -
ASNt2r: L asparagine reversible transport via proton symport | L-Asparagine [extracellular space] + H+ [extracellular space] → L-Asparagine [cytosol] + H+ [cytosol] | several | - | k141_29_16 | -
ASPabc: L-aspartate transport via ABC system | L-Aspartate [extracellular space] + ATP [cytosol] + H2O [cytosol] → ADP [cytosol] + L-Aspartate [cytosol] + H+ [cytosol] + Phosphate [cytosol] | several | 3.6.3.21 | k141_132_6 or k141_26_28 or k141_51_4 or k141_96_8 | -
ASPt2r: L aspartate reversible transport via proton symport | L-Aspartate [extracellular space] + H+ [extracellular space] → L-Aspartate [cytosol] + H+ [cytosol] | several | - | k141_29_16 | -
BTNt: Biotin ABC transporter | ATP [cytosol] + Biotin [extracellular space] + H2O [cytosol] → ADP [cytosol] + Biotin [cytosol] + H+ [cytosol] + Phosphate [cytosol] | several | - | k141_149_10 | -
CA2abc1: Calcium efflux  via ABC system | ATP [cytosol] + Calcium [cytosol] + H2O [cytosol] → ADP [cytosol] + Calcium [extracellular space] + H+ [cytosol] + Phosphate [cytosol] | several | 3.6.3.8 | k141_308_31 | -
CD2abc1: Cadmium transport out via ABC system | ATP [cytosol] + Cadmium [cytosol] + H2O [cytosol] → ADP [cytosol] + Cadmium [extracellular space] + H+ [cytosol] + Phosphate [cytosol] | several | 3.6.3.3, 3.6.3.46 | k141_159_86 or k141_308_17 | -
CHLabc: Choline transport via ABC system | ATP [cytosol] + Choline [extracellular space] + H2O [cytosol] → ADP [cytosol] + Choline [cytosol] + H+ [cytosol] + Phosphate [cytosol] | several | - | k141_154_34 or (k141_154_34 and k141_95_18) | -
CHOLSabc_1: Choline sulfate transport in via ABC system | ATP [cytosol] + Choline sulfate [extracellular space] + H2O [cytosol] → ADP [cytosol] + Choline sulfate [cytosol] + H+ [cytosol] + Phosphate [cytosol] | several | - | k141_154_34 | -
COAt | CoA [extracellular space] ⇌ CoA [cytosol] | several | - | - | -
CRNabc: L-carnitine transport via ABC system | ATP [cytosol] + L-Carnitine [extracellular space] + H2O [cytosol] → ADP [cytosol] + L-Carnitine [cytosol] + H+ [cytosol] + Phosphate [cytosol] | several | - | k141_154_34 | -
CYSabc: L-cysteine transport via ABC system | ATP [cytosol] + L-Cysteine [extracellular space] + H2O [cytosol] → ADP [cytosol] + L-Cysteine [cytosol] + H+ [cytosol] + Phosphate [cytosol] | several | 3.6.3.21 | k141_132_6 or k141_26_28 or k141_51_4 or k141_96_8 | -
Clt: Major Facilitator(MFS) TCDB:2.A.1.14.6 | Chloride [extracellular space] ⇌ Chloride [cytosol] | several | - | k141_97_7 | -
DALAt2r: D-alanine transport via proton symport | D-Alanine [extracellular space] + H+ [extracellular space] → D-Alanine [cytosol] + H+ [cytosol] | several | - | k141_285_10 | -
DDCAt2pp: Dodecanoate transport via proton symport | Dodecanoate (n-C12:0) [periplasm] + H+ [periplasm] → Dodecanoate (n-C12:0) [cytosol] + H+ [cytosol] | several | - | - | -
DIPEPabc1: Dipeptide transport via ABC system  ala asp | Ala L asp L [extracellular space] + ATP [cytosol] + H2O [cytosol] → ADP [cytosol] + Ala L asp L [cytosol] + H+ [cytosol] + Phosphate [cytosol] | several | - | k141_179_57 | -
DIPEPabc10: Dipeptide transport via ABC system  gly glu | ATP [cytosol] + Gly glu L [extracellular space] + H2O [cytosol] → ADP [cytosol] + Gly glu L [cytosol] + H+ [cytosol] + Phosphate [cytosol] | several | - | k141_179_57 | -
DIPEPabc12: Dipeptide transport via ABC system  met ala | ATP [cytosol] + H2O [cytosol] + Met L ala L C8H16N2O3S [extracellular space] → ADP [cytosol] + H+ [cytosol] + Met L ala L C8H16N2O3S [cytosol] + Phosphate [cytosol] | several | - | k141_179_57 | -
DIPEPabc13: Dipeptide transport via ABC system  gly asp | ATP [cytosol] + Gly asp L [extracellular space] + H2O [cytosol] → ADP [cytosol] + Gly asp L [cytosol] + H+ [cytosol] + Phosphate [cytosol] | several | - | k141_179_57 | -
DIPEPabc14: Dipeptide transport via ABC system  gly pro L | ATP [cytosol] + Gly pro L C7H12N2O3 [extracellular space] + H2O [cytosol] → ADP [cytosol] + Gly pro L C7H12N2O3 [cytosol] + H+ [cytosol] + Phosphate [cytosol] | several | - | k141_179_57 | -
DIPEPabc15: Dipeptide transport via ABC system  cgly | ATP [cytosol] + Cys Gly [extracellular space] + H2O [cytosol] → ADP [cytosol] + Cys Gly [cytosol] + H+ [cytosol] + Phosphate [cytosol] | several | - | k141_179_57 | -
DIPEPabc3: Dipeptide transport via ABC system  ala glu | Ala L glu L [extracellular space] + ATP [cytosol] + H2O [cytosol] → ADP [cytosol] + Ala L glu L [cytosol] + H+ [cytosol] + Phosphate [cytosol] | several | - | k141_179_57 | -
DIPEPabc8: Dipeptide transport via ABC system  gly asn | ATP [cytosol] + Gly asn L [extracellular space] + H2O [cytosol] → ADP [cytosol] + Gly asn L [cytosol] + H+ [cytosol] + Phosphate [cytosol] | several | - | k141_179_57 | -
DRIBtex_1: 5-Deoxy-D-ribose transport by diffusion | 5'-deoxyribose [cytosol] → 5'-deoxyribose [extracellular space] | several | - | - | -
DSERt2: D-serine transport via proton symport | H+ [extracellular space] + D-Serine [extracellular space] → H+ [cytosol] + D-Serine [cytosol] | several | - | k141_285_10 | -
DXYLUDtex: 1-deoxy-d-xyluose transport | 1-deoxy-D-xylulose [extracellular space] ⇌ 1-deoxy-D-xylulose [periplasm] | several | - | - | -
FE2abc: Iron (II) transport via ABC system | ATP [cytosol] + Fe2+ [extracellular space] + H2O [cytosol] → ADP [cytosol] + Fe2+ [cytosol] + H+ [cytosol] + Phosphate [cytosol] | several | - | k141_161_2 or k141_161_3 or k141_172_2 or k141_287_38 or (k141_161_2 and k141_317_34) | -
FE3abc: Iron (III) transport via ABC system | ATP [cytosol] + Iron (Fe3+) [extracellular space] + H2O [cytosol] → ADP [cytosol] + Iron (Fe3+) [cytosol] + H+ [cytosol] + Phosphate [cytosol] | several | 3.6.3.30 | k141_15_11 or k141_161_3 or k141_313_10 or k141_317_33 or k141_33_99 or (k141_161_2 and k141_161_3) or (k141_161_2 and k141_33_99) or (k141_161_3 and k141_228_13) or (k141_161_3 and k141_33_98) or (k141_33_98 and k141_33_99) | -
FEDCabc: Iron  III  dicitrate transport via ABC system | ATP [cytosol] + 2 Citrate [extracellular space] + Iron (Fe3+) [extracellular space] + H2O [cytosol] → ADP [cytosol] + 2 Citrate [cytosol] + Iron (Fe3+) [cytosol] + H+ [cytosol] + Phosphate [cytosol] | several | - | k141_101_68 or (k141_161_3 and k141_317_33) or (k141_161_3 and k141_70_3) or (k141_317_33 and k141_317_34) or (k141_317_34 and k141_70_3) or (k141_33_99 and k141_70_3) | -
FRUt3: D-fructose transport in via proton symport (periplasm) | D-Fructose [periplasm] + H+ [periplasm] → D-Fructose [cytosol] + H+ [cytosol] | several | - | k141_72_9 | -
GALCTNt2r: D-galactonate transport via proton symport, reversible | D-Galactonate [extracellular space] + H+ [extracellular space] → D-Galactonate [cytosol] + H+ [cytosol] | several | - | k141_196_17 | -
GALCTRt2: Galactarate transport in via proton symport | D Galactarate [extracellular space] + H+ [extracellular space] → D Galactarate [cytosol] + H+ [cytosol] | several | - | - | -
GALMAN4abc: Galactomannan transport via ABC system | ATP [cytosol] + Galactomannan(n=4 repeat units mannose, alpha-1,4 man) [extracellular space] + H2O [cytosol] → ADP [cytosol] + Galactomannan(n=4 repeat units mannose, alpha-1,4 man) [cytosol] + H+ [cytosol] + Phosphate [cytosol] | several | - | k141_96_8 | -
GALMAN6abc: Galactomannan transport via ABC system | ATP [cytosol] + Galactomannan(n=6 repeat units mannose, alpha-1,4 man) [extracellular space] + H2O [cytosol] → ADP [cytosol] + Galactomannan(n=6 repeat units mannose, alpha-1,4 man) [cytosol] + H+ [cytosol] + Phosphate [cytosol] | several | - | k141_96_8 | -
GALTpts: Galactitol transport via PEP:Pyr PTS | Galactitol [extracellular space] + Phosphoenolpyruvate [cytosol] → Galactitol 1-phosphate [cytosol] + Pyruvate [cytosol] | several | - | k141_98_4 | -
GALpts: Galactose transport via PTS | D-Galactose [extracellular space] + Phosphoenolpyruvate [cytosol] ⇌ D-Galactose 6-phosphate [cytosol] + Pyruvate [cytosol] | several | - | - | -
GALURt2r: D-galacturonate transport via proton symport, reversible | D-Galacturonate [extracellular space] + H+ [extracellular space] → D-Galacturonate [cytosol] + H+ [cytosol] | several | - | k141_196_17 or k141_98_6 | -
GALt2: D galactose transport in via proton symport | D-Galactose [extracellular space] + H+ [extracellular space] → D-Galactose [cytosol] + H+ [cytosol] | several | - | k141_207_2 or k141_317_1 or k141_72_9 | -
GLCMAN4abc: Glucomannan transport via ABC system | ATP [cytosol] + Glucomannan (n=4 repeat units, glc beta-1,4 man) [extracellular space] + H2O [cytosol] → ADP [cytosol] + Glucomannan (n=4 repeat units, glc beta-1,4 man) [cytosol] + H+ [cytosol] + Phosphate [cytosol] | several | - | k141_96_8 | -
GLCMAN6abc: Glucomannan transport via ABC system | ATP [cytosol] + Glucomannan (n=6 repeat units, glc beta-1,4 man) [extracellular space] + H2O [cytosol] → ADP [cytosol] + Glucomannan (n=6 repeat units, glc beta-1,4 man) [cytosol] + H+ [cytosol] + Phosphate [cytosol] | several | - | k141_96_8 | -
GLCNt2r: D-gluconate transport via proton symport, reversible | D-Gluconate [extracellular space] + H+ [extracellular space] → D-Gluconate [cytosol] + H+ [cytosol] | several | - | k141_18_7 | -
GLCURt2r: D-glucuronate transport via proton symport, reversible | D-Glucuronate [extracellular space] + H+ [extracellular space] → D-Glucuronate [cytosol] + H+ [cytosol] | several | - | k141_196_17 or k141_98_6 | -
GLNabc: L-glutamine transport via ABC system | ATP [cytosol] + L-Glutamine [extracellular space] + H2O [cytosol] → ADP [cytosol] + L-Glutamine [cytosol] + H+ [cytosol] + Phosphate [cytosol] | several | 3.6.3.21 | k141_132_6 or k141_26_28 or k141_272_62 or k141_35_18 or k141_51_4 or k141_96_8 | -
GLUCAN2abc: Glucan transport via ATP transporter | ATP [cytosol] + Beta-1,3/1,4-glucan (Barley, n=6, Glc beta1->3,4 Glc) [extracellular space] + H2O [cytosol] → ADP [cytosol] + Beta-1,3/1,4-glucan (Barley, n=6, Glc beta1->3,4 Glc) [cytosol] + H+ [cytosol] + Phosphate [cytosol] | several | - | - | -
GLUCANabc: Glucan transport via ATP transporter | ATP [cytosol] + Beta-1,3/1,4-glucan (Barley, n=4, Glc beta1->3,4 Glc) [extracellular space] + H2O [cytosol] → ADP [cytosol] + Beta-1,3/1,4-glucan (Barley, n=4, Glc beta1->3,4 Glc) [cytosol] + H+ [cytosol] + Phosphate [cytosol] | several | - | - | -
GLUabc: L-glutamate transport via ABC system | ATP [cytosol] + L-Glutamate [extracellular space] + H2O [cytosol] → ADP [cytosol] + L-Glutamate [cytosol] + H+ [cytosol] + Phosphate [cytosol] | several | 3.6.3.21 | k141_132_6 or k141_26_28 or k141_35_18 or k141_51_4 or k141_96_8 | -
GLUt4: Na+/glutamate symport | L-Glutamate [extracellular space] + Sodium [extracellular space] → L-Glutamate [cytosol] + Sodium [cytosol] | several | - | k141_63_2 | -
GLY3Pt2: Glycerol 3 phosphate transport in via proton symport | Glycerol 3-phosphate [extracellular space] + H+ [extracellular space] → Glycerol 3-phosphate [cytosol] + H+ [cytosol] | several | - | k141_32_44 | -
GLYBabc: Glycine betaine transport via ABC system | ATP [cytosol] + Glycine betaine [extracellular space] + H2O [cytosol] → ADP [cytosol] + Glycine betaine [cytosol] + H+ [cytosol] + Phosphate [cytosol] | several | - | k141_154_34 or (k141_154_33 and k141_154_34) or (k141_154_34 and k141_95_18) or (k141_154_32 and k141_154_33 and k141_154_34) | -
GLYCYSabc: Gly-Cys ABC transporters | ATP [cytosol] + Gly-Cys [extracellular space] + H2O [cytosol] → ADP [cytosol] + Gly-Cys [cytosol] + Phosphate [cytosol] | several | - | k141_179_57 | -
GLYGLNtr: Dipeptide transport via ABC system gly-gln | ATP [cytosol] + Gly-Gln [extracellular space] + H2O [cytosol] → ADP [cytosol] + Gly-Gln [cytosol] + H+ [cytosol] + Phosphate [cytosol] | several | - | k141_179_57 | -
GLYGLYGLNtr: Tripeptide transport | ATP [cytosol] + Glycine-glycine-glutamine tripeptide [extracellular space] + H2O [cytosol] → ADP [cytosol] + Glycine-glycine-glutamine tripeptide [cytosol] + H+ [cytosol] + Phosphate [cytosol] | several | - | k141_179_57 | -
GLYLEUtr: Gly-Leu ABC transporters | ATP [cytosol] + Gly-Leu [extracellular space] + H2O [cytosol] → ADP [cytosol] + Gly-Leu [cytosol] + Phosphate [cytosol] | several | - | k141_179_57 | -
GLYMETtr: Dipeptide transport via ABC system gly-met | ATP [cytosol] + Gly-Met [extracellular space] + H2O [cytosol] → ADP [cytosol] + Gly-Met [cytosol] + H+ [cytosol] + Phosphate [cytosol] | several | - | k141_179_57 | -
GLYPHEtr: Gly-Phe ABC transporters | ATP [cytosol] + Gly-Phe [extracellular space] + H2O [cytosol] → ADP [cytosol] + Gly-Phe [cytosol] + Phosphate [cytosol] | several | - | k141_179_57 | -
GLYTYRabc: Gly-Try ABC transporters | ATP [cytosol] + Gly-Tyr [extracellular space] + H2O [cytosol] → ADP [cytosol] + Gly-Tyr [cytosol] + Phosphate [cytosol] | several | - | k141_179_57 | -
GLYabcpp: Glycine transport via ABC system | ATP [cytosol] + Glycine [periplasm] + H2O [cytosol] → ADP [cytosol] + Glycine [cytosol] + H+ [cytosol] + Phosphate [cytosol] | several | - | k141_132_6 or k141_63_29 | -
GTHRDt2_1: Glutathione transport | ATP [cytosol] + Reduced glutathione [extracellular space] + H2O [cytosol] → ADP [cytosol] + Reduced glutathione [cytosol] + H+ [cytosol] + Phosphate [cytosol] | several | - | k141_132_6 | -
H2St1: H2s transport (diffusion) | Hydrogen sulfide [cytosol] ⇌ Hydrogen sulfide [extracellular space] | several | - | none (spontaneous) | -
HCO3abc: Bicarbonate transport via ABC | ATP [cytosol] + H2O [cytosol] + Bicarbonate [extracellular space] → ADP [cytosol] + H+ [cytosol] + Bicarbonate [cytosol] + Phosphate [cytosol] | several | - | k141_81_19 | -
HEMEti: Heme transport via ABC system | ATP [cytosol] + H2O [cytosol] + Protoheme [extracellular space] → ADP [cytosol] + H+ [cytosol] + Protoheme [cytosol] + Phosphate [cytosol] | several | 3.6.3.41 | k141_317_34 | -
HISabc: L-histidine transport via ABC system | ATP [cytosol] + H2O [cytosol] + L-Histidine [extracellular space] → ADP [cytosol] + H+ [cytosol] + L-Histidine [cytosol] + Phosphate [cytosol] | several | 3.6.3.21 | k141_26_28 or k141_51_4 or k141_96_8 | -
HMPPtr: Hydroxymethl pyrimidine phosphate ABC transport | 4-Amino-5-hydroxymethyl-2-methylpyrimidine [extracellular space] + ATP [cytosol] + H2O [cytosol] → 4-Amino-5-hydroxymethyl-2-methylpyrimidine [cytosol] + ADP [cytosol] + H+ [cytosol] + Phosphate [cytosol] | several | - | k141_171_12 | -
HMR_9610: Na+/succinate symporter | Sodium [extracellular space] + Succinate [extracellular space] → Sodium [cytosol] + Succinate [cytosol] | several | - | k141_101_31 | -
HPACt2r: Ydroxyphenylacetate transport in via proton symporter | 4-Hydroxyphenylacetate [extracellular space] + H+ [extracellular space] → 4-Hydroxyphenylacetate [cytosol] + H+ [cytosol] | several | - | - | -
ILEabc: L-isoleucine transport via ABC system | ATP [cytosol] + H2O [cytosol] + L-Isoleucine [extracellular space] → ADP [cytosol] + H+ [cytosol] + L-Isoleucine [cytosol] + Phosphate [cytosol] | several | - | k141_26_28 or k141_51_4 or k141_96_6 or k141_96_8 | -
INSTabc: Inositol transport in via ABC transport | ATP [cytosol] + H2O [cytosol] + Myo-Inositol [extracellular space] → ADP [cytosol] + H+ [cytosol] + Myo-Inositol [cytosol] + Phosphate [cytosol] | several | - | k141_313_10 | -
INSTt2: Inositol transport in via proton symport | H+ [extracellular space] + Myo-Inositol [extracellular space] → H+ [cytosol] + Myo-Inositol [cytosol] | several | - | k141_72_9 | -
LCYSTabc: Cysteate transport via ABC system | L-Cysteate [extracellular space] + ATP [cytosol] + H2O [cytosol] → L-Cysteate [cytosol] + ADP [cytosol] + H+ [cytosol] + Phosphate [cytosol] | several | - | k141_172_2 | -
LEUabc: L-leucine transport via ABC system | ATP [cytosol] + H2O [cytosol] + L-Leucine [extracellular space] → ADP [cytosol] + H+ [cytosol] + L-Leucine [cytosol] + Phosphate [cytosol] | several | - | k141_26_28 or k141_51_4 or k141_96_6 or k141_96_8 | -
LEUt4rpp: L-leucine transport in via sodium symport | L-Leucine [periplasm] + Sodium [periplasm] ⇌ L-Leucine [cytosol] + Sodium [cytosol] | several | - | - | -
LIPOPBt: Lipoate transport via proton symport | H+ [extracellular space] + Lipoate [extracellular space] → H+ [cytosol] + Lipoate [cytosol] | several | - | k141_291_11 | -
LMN2abc: Laminoribiose transport via ABC-transporter | ATP [cytosol] + H2O [cytosol] + Laminaribiose [extracellular space] → ADP [cytosol] + H+ [cytosol] + Laminaribiose [cytosol] + Phosphate [cytosol] | several | - | - | -
LYSGLUGLYtr: Tripeptide transport | ATP [cytosol] + H2O [cytosol] + Lysine-glutamine-glycine tripeptide [extracellular space] → ADP [cytosol] + H+ [cytosol] + Lysine-glutamine-glycine tripeptide [cytosol] + Phosphate [cytosol] | several | - | k141_179_57 | -
MAL_D_Et: D-Malate transport (transport mechanism unknown - evidence from biolog data) | D-Malate [extracellular space] ⇌ D-Malate [cytosol] | several | - | - | -
MALt2r: L malate reversible transport via proton symport | H+ [extracellular space] + L-Malate [extracellular space] → H+ [cytosol] + L-Malate [cytosol] | several | - | k141_29_16 | -
MALt4: Namalate symporter | L-Malate [extracellular space] + Sodium [extracellular space] → L-Malate [cytosol] + Sodium [cytosol] | several | - | k141_101_31 | -
MANTTRabc: Mannotetraose transport via ABC transporter | ATP [cytosol] + H2O [cytosol] + Mannotetraose [extracellular space] → ADP [cytosol] + H+ [cytosol] + Mannotetraose [cytosol] + Phosphate [cytosol] | several | - | - | -
METSRabc: L methionine R oxide transport via ABC system | ATP [cytosol] + H2O [cytosol] + L methionine R oxide [extracellular space] → ADP [cytosol] + H+ [cytosol] + L methionine R oxide [cytosol] + Phosphate [cytosol] | several | - | k141_154_34 | -
METSabc: L methionine S oxide transport via ABC system | ATP [cytosol] + H2O [cytosol] + L Methionine S oxide [extracellular space] → ADP [cytosol] + H+ [cytosol] + L Methionine S oxide [cytosol] + Phosphate [cytosol] | several | - | k141_154_34 | -
METabc: L-methionine transport via ABC system | ATP [cytosol] + H2O [cytosol] + L-Methionine [extracellular space] → ADP [cytosol] + H+ [cytosol] + L-Methionine [cytosol] + Phosphate [cytosol] | several | - | k141_154_34 or k141_195_9 or k141_26_28 or k141_51_4 or k141_95_18 or k141_96_8 | -
MFUMt8: Na+/fumarate symporter | Fumarate [extracellular space] + Sodium [extracellular space] → Fumarate [cytosol] + Sodium [cytosol] | several | - | k141_101_31 | -
MSO3abc: Methanesulfonate transport via ABC system | ATP [cytosol] + H2O [cytosol] + Methanesulfonate [extracellular space] → ADP [cytosol] + H+ [cytosol] + Methanesulfonate [cytosol] + Phosphate [cytosol] | several | - | k141_172_2 | -
NADHNQR: NADH: quinone oxidoreductas, NQR-type | 4 H+ [cytosol] + Sodium [cytosol] + NADH [cytosol] + Ubiquinone-8 [cytosol] → 3 H+ [periplasm] + Sodium [periplasm] + NAD+ [cytosol] + Ubiquinol-8 [cytosol] | several | - | k141_159_106 and k141_159_107 and k141_159_108 and k141_159_110 | -
NAKt2pp: Potassium/sodium symport system (periplasm) | Potassium [periplasm] + Sodium [periplasm] → Potassium [cytosol] + Sodium [cytosol] | several | - | k141_210_6 | -
Kt1: Potassium transport via uniport (facilitated diffusion) | Potassium [extracellular space] ⇌ Potassium [cytosol] | several | - | k141_195_54 | -
NAKtr | Potassium [cytosol] + Sodium [extracellular space] → Potassium [extracellular space] + Sodium [cytosol] | several | - | k141_317_127 | -
Kabc: Potassium ABC transporter | ATP [cytosol] + H2O [cytosol] + Potassium [extracellular space] → ADP [cytosol] + H+ [cytosol] + Potassium [cytosol] + Phosphate [cytosol] | several | 3.6.3.10, 3.6.3.12 | k141_116_10 or k141_313_1 or k141_313_2 or (k141_313_1 and k141_313_2 and k141_313_3) | -
NAt3_2: Sodium proton antiporter (H:NA is 2) | 2 H+ [extracellular space] + Sodium [cytosol] → 2 H+ [cytosol] + Sodium [extracellular space] | several | - | k141_152_31 or k141_304_11 or (k141_120_11 and k141_152_31) | -
NH4tpp_1: Ammonia ireversible transport (periplasm) | H+ [periplasm] + Ammonium [periplasm] → H+ [cytosol] + Ammonium [cytosol] | several | - | k141_101_26 | -
OCDCEAt2pp: Octadecenoate transport via proton symport | H+ [periplasm] + Octadecenoate (n-C18:1) [periplasm] → H+ [cytosol] + Octadecenoate (n-C18:1) [cytosol] | several | - | - | -
OXAt_1 | Oxalate [extracellular space] ⇌ Oxalate [cytosol] | several | - | - | -
PIMEtr | Pimelate [extracellular space] → Pimelate [cytosol] | several | - | - | -
PIabc: Phosphate transport via ABC system | ATP [cytosol] + H2O [cytosol] + Phosphate [extracellular space] → ADP [cytosol] + H+ [cytosol] + 2 Phosphate [cytosol] | several | 3.6.3.27 | k141_165_20 or k141_40_5 or k141_40_6 or k141_40_7 or (k141_40_6 and k141_40_7) or (k141_321_26 and k141_40_5 and k141_40_7) or (k141_40_4 and k141_40_5 and k141_40_7) or (k141_40_4 and k141_40_6 and k141_40_7) or (k141_40_5 and k141_40_6 and k141_40_7) or (k141_40_4 and k141_40_5 and k141_40_6 and k141_40_7) | -
PIt7: Phosphate transport in/out via three Na+ symporter | 3 Sodium [extracellular space] + Phosphate [extracellular space] → 3 Sodium [cytosol] + Phosphate [cytosol] | several | - | k141_308_28 | -
PPANA: Inorganic diphosphatase (sodium translocation) | H2O [cytosol] + Sodium [cytosol] + Diphosphate [cytosol] → H+ [cytosol] + Sodium [extracellular space] + 2 Phosphate [cytosol] | several | - | k141_255_64 | -
PPAP_Et: Propanoyl phosphate transport (transport mechanism unknown - evidence from biolog data) | Propanoyl phosphate [extracellular space] ⇌ Propanoyl phosphate [cytosol] | several | - | - | -
PPIabc: Diphosphate transport in via ABC system | ATP [cytosol] + H2O [cytosol] + Diphosphate [extracellular space] → ADP [cytosol] + H+ [cytosol] + Phosphate [cytosol] + Diphosphate [cytosol] | several | - | k141_40_4 and k141_40_5 and k141_40_7 | -
PPItex: Diphosphate transporter, | H+ [extracellular space] + Diphosphate [extracellular space] → H+ [cytosol] + Diphosphate [cytosol] | several | - | k141_165_20 | -
PROabc: L-proline transport via ABC system | ATP [cytosol] + H2O [cytosol] + L-Proline [extracellular space] → ADP [cytosol] + H+ [cytosol] + Phosphate [cytosol] + L-Proline [cytosol] | several | - | k141_26_28 or k141_51_4 or k141_96_8 or (k141_154_33 and k141_154_34) or (k141_154_32 and k141_154_33 and k141_154_34) | -
PTRCabc: Putrescine transport via ABC system | ATP [cytosol] + H2O [cytosol] + Putrescine [extracellular space] → ADP [cytosol] + H+ [cytosol] + Phosphate [cytosol] + Putrescine [cytosol] | several | 3.6.3.31 | k141_15_11 or k141_33_98 or (k141_15_11 and k141_15_12) or (k141_15_11 and k141_15_13) or (k141_15_11 and k141_15_12 and k141_15_13) or (k141_15_11 and k141_15_13 and k141_15_14) or (k141_15_11 and k141_15_12 and k141_15_13 and k141_15_14) | -
AGMPTRCtpp: Agmatine/putrescine antiporter (periplasm) | Agmatine [periplasm] + Putrescine [cytosol] ⇌ Agmatine [cytosol] + Putrescine [periplasm] | several | - | - | -
RAFFINt2: Raffinose transport in via proton symport | H+ [extracellular space] + Raffinose [extracellular space] → H+ [cytosol] + Raffinose [cytosol] | several | - | - | -
RIBFLVt2: Riboflavin transport in via proton symport | H+ [extracellular space] + Riboflavin C17H20N4O6 [extracellular space] → H+ [cytosol] + Riboflavin C17H20N4O6 [cytosol] | several | - | k141_149_10 | -
SALCt | Salicylate [extracellular space] ⇌ Salicylate [cytosol] | several | - | - | -
SERGLUGLNtr: Tripeptide transport | ATP [cytosol] + H2O [cytosol] + Serine-glutamine-glycine tripeptide [extracellular space] → ADP [cytosol] + H+ [cytosol] + Phosphate [cytosol] + Serine-glutamine-glycine tripeptide [cytosol] | several | - | k141_179_57 | -
SERabcpp: L-serine transport via ABC system (periplasm) | ATP [cytosol] + H2O [cytosol] + L-Serine [periplasm] → ADP [cytosol] + H+ [cytosol] + Phosphate [cytosol] + L-Serine [cytosol] | several | - | k141_63_29 | -
SMIA1abc: Siderophore Mediated Iron Acquisition: Staphyloferrin A transport via ABC | ATP [cytosol] + H2O [cytosol] + Iron bound extracellular staphyloferrin B [extracellular space] → ADP [cytosol] + Fe2+ [cytosol] + H+ [cytosol] + Phosphate [cytosol] + Staphyloferrin B [cytosol] | several | - | k141_161_2 | -
STFRNBt | Staphyloferrin B [cytosol] → Staphyloferrin B [extracellular space] | several | - | - | -
SMIA2abc: Siderophore Mediated Iron Acquisition: Staphyloferrin B transport via ABC | ATP [cytosol] + H2O [cytosol] + Iron bound extracellular staphyloferrin A [extracellular space] → ADP [cytosol] + Fe2+ [cytosol] + H+ [cytosol] + Phosphate [cytosol] + Staphyloferrin A [cytosol] | several | - | k141_161_2 and k141_317_34 | -
SMIA1Eabc: Siderophore Mediated Iron Acquisition: Staphyloferrin A export | ATP [cytosol] + H2O [cytosol] + Staphyloferrin A [cytosol] → ADP [cytosol] + H+ [cytosol] + Phosphate [cytosol] + Staphyloferrin A [extracellular space] | several | - | k141_161_2 | -
SO4t2: Sulfate transport in via proton symport | H+ [extracellular space] + Sulfate [extracellular space] → H+ [cytosol] + Sulfate [cytosol] | several | - | k141_265_33 | -
SPMDabc: Spermidine transport via ABC system | ATP [cytosol] + H2O [cytosol] + Spermidine [extracellular space] → ADP [cytosol] + H+ [cytosol] + Phosphate [cytosol] + Spermidine [cytosol] | several | 3.6.3.31 | k141_15_11 or k141_15_13 or (k141_15_11 and k141_15_12) or (k141_15_11 and k141_15_13) or (k141_15_11 and k141_15_12 and k141_15_13) or (k141_15_11 and k141_15_13 and k141_15_14) | -
SULabc: Sulfate transport via ABC system | ATP [cytosol] + H2O [cytosol] + Sulfate [extracellular space] → ADP [cytosol] + H+ [cytosol] + Phosphate [cytosol] + Sulfate [cytosol] | several | 3.6.3.25 | k141_195_1 or k141_265_33 or k141_96_8 | -
St: Sulfur diffusion | Sulfur [extracellular space] ⇌ Sulfur [cytosol] | several | - | none (spontaneous) | -
TARTR_D_Et: D-tartrate transport (transport mechanism unknown - evidence from biolog data) | D-tartrate [extracellular space] ⇌ D-tartrate [cytosol] | several | - | - | -
TAURabc: Taurine transport via ABC system | ATP [cytosol] + H2O [cytosol] + Taurine [extracellular space] → ADP [cytosol] + H+ [cytosol] + Phosphate [cytosol] + Taurine [cytosol] | several | 3.6.3.36 | k141_172_2 | -
THMabc: Thiamine transport via ABC system | ATP [cytosol] + H2O [cytosol] + Thiamin [extracellular space] → ADP [cytosol] + H+ [cytosol] + Phosphate [cytosol] + Thiamin [cytosol] | several | - | k141_171_12 | -
TRE6P_Et: Alpha,alpha'-Trehalose 6-phosphate transport (transport mechanism unknown - evidence from biolog data) | Alpha,alpha'-Trehalose 6-phosphate [extracellular space] ⇌ Alpha,alpha'-Trehalose 6-phosphate [cytosol] | several | - | - | -
URATEt_1: Urate permease | H+ [extracellular space] + Urate [extracellular space] → H+ [cytosol] + Urate [cytosol] | several | - | k141_285_6 or k141_35_26 | -
URAt2: Uracil transport in via proton symport | H+ [extracellular space] + Uracil [extracellular space] → H+ [cytosol] + Uracil [cytosol] | several | - | k141_285_6 or k141_35_26 | -
VALabc: L-valine transport via ABC system | ATP [cytosol] + H2O [cytosol] + L-Valine [extracellular space] → ADP [cytosol] + H+ [cytosol] + Phosphate [cytosol] + L-Valine [cytosol] | several | - | k141_26_28 or k141_51_4 or k141_96_6 or k141_96_8 | -
XANt2: Xanthine transport in via proton symport | H+ [extracellular space] + Xanthine [extracellular space] → H+ [cytosol] + Xanthine [cytosol] | several | - | k141_285_6 or k141_35_26 | -
XYL3abc: Xylotriose ABC transport | ATP [cytosol] + H2O [cytosol] + Xylotriose [extracellular space] → ADP [cytosol] + H+ [cytosol] + Phosphate [cytosol] + Xylotriose [cytosol] | several | - | k141_81_19 | -
XYLANabc: Oligo-xylan ABC transport | ATP [cytosol] + H2O [cytosol] + Xylan (4 backbone units, 1 glcur side chain) [extracellular space] → ADP [cytosol] + H+ [cytosol] + Phosphate [cytosol] + Xylan (4 backbone units, 1 glcur side chain) [cytosol] | several | - | k141_81_19 | -
XYLBabc: Xylobiose ABC transport | ATP [cytosol] + H2O [cytosol] + Xylobiose [extracellular space] → ADP [cytosol] + H+ [cytosol] + Phosphate [cytosol] + Xylobiose [cytosol] | several | - | k141_81_19 | -
XYLabc: D-xylose transport via ABC system | ATP [cytosol] + H2O [cytosol] + D-Xylose [extracellular space] → ADP [cytosol] + H+ [cytosol] + Phosphate [cytosol] + D-Xylose [cytosol] | several | - | k141_101_7 or k141_81_19 | -
XYLt2: D-xylose transport in via proton symport | H+ [extracellular space] + D-Xylose [extracellular space] → H+ [cytosol] + D-Xylose [cytosol] | several | - | k141_72_9 | -
ZNabc: Zinc transport via ABC system | ATP [cytosol] + H2O [cytosol] + Zinc [extracellular space] → ADP [cytosol] + H+ [cytosol] + Phosphate [cytosol] + Zinc [cytosol] | several | 3.6.3.5 | k141_272_72 or k141_308_17 or k141_70_3 or (k141_137_13 and k141_70_3) | -
r0963: Facilitated diffusion | Folate [extracellular space] → Folate [cytosol] | several | - | k141_149_10 | -
ACTNabc: Acetoin transport via ABC system | R Acetoin [extracellular space] + ATP [cytosol] + H2O [cytosol] → R Acetoin [cytosol] + ADP [cytosol] + H+ [cytosol] + Phosphate [cytosol] | several | - | k141_195_9 or (k141_283_19 and k141_35_18) | -
ACTNabc1: Acetoin efflux  via ABC system | R Acetoin [cytosol] + ATP [cytosol] + H2O [cytosol] → R Acetoin [extracellular space] + ADP [cytosol] + H+ [cytosol] + Phosphate [cytosol] | several | - | k141_283_19 and k141_35_18 | -
COBALTt5: Cobalt (Co+2) transport via diffusion (extracellular to cytoplasm) | Co2+ [cytosol] ⇌ Co2+ [extracellular space] | several | - | k141_255_61 or k141_32_17 | -
COabc: Cobalt transport via ABC system | ATP [cytosol] + Co2+ [extracellular space] + H2O [cytosol] → ADP [cytosol] + Co2+ [cytosol] + H+ [cytosol] + Phosphate [cytosol] | several | - | k141_149_10 or k141_159_140 or k141_272_72 | -
Cuabc: Copper transport via ABC system | ATP [cytosol] + Copper [extracellular space] + H2O [cytosol] → ADP [cytosol] + Copper [cytosol] + H+ [cytosol] + Phosphate [cytosol] | several | 3.6.3.4 | k141_159_86 | -
Cut1: Copper export via ATPase | ATP [cytosol] + Copper [cytosol] + H2O [cytosol] → ADP [cytosol] + Copper [extracellular space] + H+ [cytosol] + Phosphate [cytosol] | several | 3.6.3.4 | k141_159_86 | -
LACLt2 | L-Lactate [extracellular space] ⇌ L-Lactate [cytosol] | several | - | k141_110_10 | -
MALt10: Malate HNa lactate antiporter | 2 H+ [extracellular space] + L-Lactate [cytosol] + L-Malate [extracellular space] + Sodium [cytosol] → 2 H+ [cytosol] + L-Lactate [extracellular space] + L-Malate [cytosol] + Sodium [extracellular space] | several | - | k141_120_11 | -
METDabc: D-methionine transport via ABC system | ATP [cytosol] + H2O [cytosol] + D-Methionine [extracellular space] → ADP [cytosol] + H+ [cytosol] + D-Methionine [cytosol] + Phosphate [cytosol] | several | - | k141_154_34 or k141_195_9 or k141_95_18 or (k141_154_33 and k141_96_8) | -
METte: Methionine antiporter | H+ [extracellular space] + D-Methionine [cytosol] → H+ [cytosol] + D-Methionine [extracellular space] | several | - | k141_82_15 | -
MG2abc: Magnesium transport via ABC system | ATP [cytosol] + H2O [cytosol] + Magnesium [extracellular space] → ADP [cytosol] + H+ [cytosol] + Magnesium [cytosol] + Phosphate [cytosol] | several | 3.6.3.2 | k141_221_8 or k141_255_61 | -
MGt5: Magnesium transport in/out via permease (no H+) | Magnesium [cytosol] ⇌ Magnesium [extracellular space] | several | - | k141_195_52 or k141_255_61 or k141_268_2 or k141_32_17 | -
MNabc: Manganese transport via ABC system | ATP [cytosol] + H2O [cytosol] + Manganese [extracellular space] → ADP [cytosol] + H+ [cytosol] + Manganese [cytosol] + Phosphate [cytosol] | several | 3.6.3.35 | k141_179_59 or k141_70_3 or (k141_137_13 and k141_70_3) | -
Mn2t | 2 H+ [extracellular space] + Manganese [cytosol] → 2 H+ [cytosol] + Manganese [extracellular space] | several | - | k141_114_7 | -
MNt2: Manganese transport in via proton symport | H+ [extracellular space] + Manganese [extracellular space] → H+ [cytosol] + Manganese [cytosol] | several | - | k141_114_7 | -
MOBDabc: Molybdate transport via ABC system | ATP [cytosol] + H2O [cytosol] + Molybdate [extracellular space] → ADP [cytosol] + H+ [cytosol] + Molybdate [cytosol] + Phosphate [cytosol] | several | 3.6.3.29 | k141_290_26 or (k141_15_13 and k141_172_2) | -
MOBDabc_rev: T06232b | ATP [cytosol] + H2O [cytosol] + Molybdate [cytosol] → ADP [cytosol] + H+ [cytosol] + Molybdate [extracellular space] + Phosphate [cytosol] | several | 3.6.3.29 | k141_15_13 and k141_172_2 | -
NIabc: Nickel transport via ABC system | ATP [cytosol] + H2O [cytosol] + Nickel [extracellular space] → ADP [cytosol] + H+ [cytosol] + Nickel [cytosol] + Phosphate [cytosol] | several | 3.6.3.24 | k141_132_6 | -
NIt5: Nickel transport in/out via permease(noH+) | Nickel [cytosol] ⇌ Nickel [extracellular space] | several | - | k141_32_17 | -
RIBabc: D-ribose transport via ABC system | ATP [cytosol] + H2O [cytosol] + D-Ribose [extracellular space] → ADP [cytosol] + H+ [cytosol] + Phosphate [cytosol] + D-Ribose [cytosol] | several | 3.6.3.17 | k141_101_7 or k141_149_10 or k141_255_71 | -
RIBabc1: D ribose transport out via ABC system | ATP [cytosol] + H2O [cytosol] + D-Ribose [cytosol] → ADP [cytosol] + H+ [cytosol] + Phosphate [cytosol] + D-Ribose [extracellular space] | several | - | k141_255_71 | -

Genes: k141_195_9, k141_283_19, k141_35_18, k141_179_57, k141_26_28, k141_51_4, k141_96_6, k141_96_8, k141_146_29, k141_72_9, k141_29_16, k141_132_6, k141_149_10, k141_308_31, k141_159_86, k141_308_17, k141_154_34, k141_95_18, k141_255_61, k141_32_17, k141_159_140, k141_272_72, k141_97_7, k141_285_10, k141_161_2, k141_161_3, k141_172_2, k141_287_38, k141_317_34, k141_15_11, k141_313_10, k141_317_33, k141_33_99, k141_228_13, k141_33_98, k141_101_68, k141_70_3, k141_196_17, k141_98_4, k141_98_6, k141_207_2, k141_317_1, k141_18_7, k141_272_62, k141_63_2, k141_32_44, k141_154_33, k141_154_32, k141_63_29, k141_81_19, k141_171_12, k141_101_31, k141_116_10, k141_313_1, k141_313_2, k141_313_3, k141_195_54, k141_110_10, k141_291_11, k141_120_11, k141_82_15, k141_221_8, k141_195_52, k141_268_2, k141_179_59, k141_137_13, k141_114_7, k141_290_26, k141_15_13, k141_159_106, k141_159_107, k141_159_108, k141_159_110, k141_210_6, k141_317_127, k141_152_31, k141_304_11, k141_101_26, k141_165_20, k141_40_5, k141_40_6, k141_40_7, k141_321_26, k141_40_4, k141_308_28, k141_255_64, k141_15_12, k141_15_14, k141_101_7, k141_255_71, k141_265_33, k141_195_1, k141_285_6, k141_35_26